A KEGG organism pathway
Organism: Aeromonas hydrophila AL06-06 (Prokaryotes > Bacteria > other Gammaproteobacteria > Aeromonas)
Genes are placed on KEGG's reference pathway by orthology. The organism may not use every step.
Only part of this genome's gene assignments is listed here.

## Reaction sequence 1
Step 1: D-Glucose 1-phosphate => dTDP-glucose. dTTP + D-Glucose 1-phosphate <=> Diphosphate + dTDP-glucose (R02328, EC 2.7.7.24). Catalysed by glucose-1-phosphate thymidylyltransferase: RY45_14995.
Step 2: dTDP-glucose => dTDP-4-oxo-6-deoxy-D-glucose. dTDP-glucose <=> dTDP-4-oxo-6-deoxy-D-glucose + H2O (R06513, EC 4.2.1.46). Catalysed by dTDP-glucose 4,6-dehydratase: RY45_15005.
Step 3: dTDP-4-oxo-6-deoxy-D-glucose <=> dTDP-4-dehydro-beta-L-rhamnose (R06514, EC 5.1.3.13). Catalysed by dTDP-4-dehydrorhamnose 3,5-epimerase: RY45_14990.
Step 4: dTDP-4-dehydro-beta-L-rhamnose => dTDP-L-rhamnose. dTDP-L-rhamnose + NADP+ <=> dTDP-4-dehydro-beta-L-rhamnose + NADPH + H+ (R02777, EC 1.1.1.133). Catalysed by dTDP-4-dehydrorhamnose reductase: RY45_15000.

## Further reactions
- D-Glucose 1-phosphate <=> D-Glucose 6-phosphate (R08639, EC 5.4.2.2). Catalysed by phosphoglucomutase: RY45_08355.
- 1D-myo-Inositol 3-phosphate => myo-Inositol. 1D-myo-Inositol 3-phosphate + H2O <=> myo-Inositol + Orthophosphate (R01187, EC 3.1.3.25). Catalysed by myo-inositol-1(or 4)-monophosphatase: RY45_09345.
- D-Glucose => D-Glucose 6-phosphate. ATP + D-Glucose <=> ADP + D-Glucose 6-phosphate (R00299, EC 2.7.1.2). Catalysed by glucokinase: glk (RY45_07160).

Name of this pathway: Streptomycin biosynthesis - Aeromonas hydrophila AL06-06
KEGG pathway ahh00521
Class: Metabolism > Biosynthesis of other secondary metabolites

## Modules complete in this genome
- dTDP-L-Rha biosynthesis, Glc-1P => dTDP-L-Rha (M00793)
